Cardiolipin Biosynthesis CL(12:0/13:0/25:0/25:0) (SMP0189662)

Organism: Homo sapiens
Category: Metabolite Pathway / Metabolic

Summary:
Cardiolipin (CL) is an important component of the inner mitochondrial membrane where it constitutes about 20% of the total lipid composition. It is essential for the optimal function of numerous enzymes that are involved in mitochondrial energy metabolism (Wikipedia). Cardiolipin biosynthesis occurs mainly in the mitochondria, but there also exists an alternative synthesis route for CDP-diacylglycerol that takes place in the endoplasmic reticulum. This second route may supplement this pathway. All membrane-localized enzymes are coloured dark green in the image. First, dihydroxyacetone phosphate (or glycerone phosphate) from glycolysis is used by the cytosolic enzyme glycerol-3-phosphate dehydrogenase [NAD(+)] to synthesize sn-glycerol 3-phosphate. Second, the mitochondrial outer membrane enzyme glycerol-3-phosphate acyltransferase esterifies an acyl-group to the sn-1 position of sn-glycerol 3-phosphate to form 1-acyl-sn-glycerol 3-phosphate (lysophosphatidic acid or LPA). Third, the enzyme 1-acyl-sn-glycerol-3-phosphate acyltransferase converts LPA into phosphatidic acid (PA or 1,2-diacyl-sn-glycerol 3-phosphate) by esterifying an acyl-group to the sn-2 position of the glycerol backbone. PA is then transferred to the inner mitochondrial membrane to continue cardiolipin synthesis. Fourth, magnesium-dependent phosphatidate cytidylyltransferase catalyzes the conversion of PA into CDP-diacylglycerol. Fifth, CDP-diacylglycerol--glycerol-3-phosphate 3-phosphatidyltransferase synthesizes phosphatidylglycerophosphate (PGP). Sixth, phosphatidylglycerophosphatase and protein-tyrosine phosphatase dephosphorylates PGP to form phosphatidylglycerol (PG). Last, cardiolipin synthase catalyzes the synthesis of cardiolipin by transferring a phosphatidyl group from a second CDP-diacylglycerol to PG. It requires a divalent metal cation cofactor.

Reactions among these elements:
1. Dihydroxyacetone phosphate + NADH => Glycerol 3-phosphate + NAD; catalysed by Glycerol-3-phosphate dehydrogenase [NAD(+)], cytoplasmic (GPD1)
2. Lauroyl-CoA + Glycerol 3-phosphate => Coenzyme A + LysoPA(12:0/0:0); catalysed by Glycerol-3-phosphate acyltransferase (GPAM), glycerol-3-phosphate acyltransferase

Proteins:
Glycerol-3-phosphate dehydrogenase [NAD(+)], cytoplasmic (GPD1, P21695); 1-Acyl-sn-glycerol-3-phosphate acyltransferase epsilon (AGPAT5, Q9NUQ2); Phosphatidate cytidylyltransferase 2 (CDS2, O95674); CDP-diacylglycerol--glycerol-3-phosphate 3-phosphatidyltransferase, mitochondrial (PGS1, Q32NB8); Phosphatidylglycerophosphatase and protein-tyrosine phosphatase 1 (PTPMT1, Q8WUK0); Cardiolipin synthase (CRLS1, Q9UJA2); Glycerol-3-phosphate acyltransferase

Genes in the diagram:
GPAM

Metabolites:
CDP-DG(25:0/25:0); Coenzyme A; Cytidine monophosphate; Cytidine triphosphate; Dihydroxyacetone phosphate; Glycerol 3-phosphate; Hydrogen Ion; Lauroyl-CoA; LysoPA(12:0/0:0); NAD; NADH; PG(16:0/16:0); Phosphate; Pyrophosphate; Tridecanoyl-CoA; Water

References:
PMID 16678169, PMID 21173190, PMID 22409430, PMID 18238778, PMID 16460752, PMID 24549054, PMID 7772607, PMID 14702039, PMID 17974005